Lipopolysaccharide biosynthesis in Borrelia duttonii Ly
Subsystem of KBase model GCF_000019685.1, a genome-scale metabolic model of Borrelia duttonii Ly. It holds 16 reactions.
The model file names no subsystems; reactions are grouped by the subsystem or pathway that their identifiers have in BiGG, VMH, KEGG or MetaCyc, so a group may be only a fragment of its pathway.

- Sedoheptulose7-phosphate -> D-Glycero-D-manno-heptose7-phosphate in the cytosol. D-glycero-beta-D-manno-heptose-7-phosphate aldose-ketose-isomerase (EC 5.3.1.28), no gene assigned. KEGG R09768.
- ATP + D-Glycero-D-manno-heptose7-phosphate -> ADP + H+ + D-Glycero-D-manno-heptose1-7-bisphosphate in the cytosol. ATP:D-glycero-beta-D-manno-heptose 7-phosphate 1-phosphotransferase (EC 2.7.1.167), no gene assigned. KEGG R05646.
- H2O + D-Glycero-D-manno-heptose1-7-bisphosphate -> Phosphate + D-Glycero-D-manno-heptose1-phosphate in the cytosol. D-glycero-beta-D-manno-heptose 1,7-bisphosphate 7-phosphohydrolase (EC 3.1.3.82), no gene assigned. KEGG R05647.
- ATP + D-Glycero-D-manno-heptose1-phosphate -> PPi + ADP-D-glycero-D-manno-heptose in the cytosol. ATP:D-glycero-beta-D-manno-heptose 1-phosphate adenylyltransferase (EC 2.7.7.70), no gene assigned. KEGG R05644.
- ADP-D-glycero-D-manno-heptose -> ADP-L-glycero-D-manno-heptose in the cytosol. ADP-D-glycero-D-manno-heptose 6-epimerase (EC 5.1.3.20), no gene assigned. KEGG R05176.
- CTP + KDO -> PPi + H+ + CMP-KDO in the cytosol. CTP:3-deoxy-D-manno-octulosonate cytidylyltransferase (EC 2.7.7.38), no gene assigned. KEGG R03351.
- CMP-KDO + Lipid IV(A) -> CMP + H+ + KDO-lipid IV(A) in the cytosol. CMP-3-deoxy-D-manno-oct-2-ulosonate:lipid IVA 3-deoxy-D-manno-oct-2-ulosonate transferase (EC 2.4.99.12), no gene assigned. KEGG R04658.
- CMP-KDO + KDO-lipid IV(A) -> CMP + H+ + kdo2-lipid iva in the cytosol. CMP-3-deoxy-D-manno-oct-2-ulosonate:(KDO)-lipid IVA 3-deoxy-D-manno-oct-2-ulosonate transferase (EC 2.4.99.13), no gene assigned. KEGG R06285.
- kdo2-lipid iva + Dodecanoyl-ACP -> Lauroyl-KDO2-lipid IV(A) + ACP in the cytosol. Endotoxin Synthesis (lauroyl transferase) (EC 2.3.1.-, 2.3.1.241), no gene assigned. KEGG R05146.
- Lauroyl-KDO2-lipid IV(A) + Myristoyl-ACP -> kdo2-lipid a + ACP in the cytosol. Endotoxin Synthesis (myristoyl transferase) (EC 2.3.1.-), no gene assigned. KEGG R05075.
- UDP-N-acetylglucosamine + H+ + HMA -> UDP-3-O-(beta-hydroxymyristoyl)-N-acetylglucosamine + ACP in the cytosol. (R)-3-Hydroxytetradecanoly-[acyl-carrier-protein]:UDP-N-acetyl-glucosamine 3-O-(3-hydroxytetradecanoyl)transferase (EC 2.3.1.129), no gene assigned. KEGG R04567.
- H2O + UDP-3-O-(beta-hydroxymyristoyl)-N-acetylglucosamine -> Acetate + UDP-3-O-(beta-hydroxymyristoyl)-D-glucosamine in the cytosol. UDP-3-O-[(3R)-3-hydroxymyristoyl]-N-acetylglucosamine amidohydrolase (EC 3.5.1.108), no gene assigned. KEGG R04587.
- UDP-3-O-(beta-hydroxymyristoyl)-D-glucosamine + HMA -> UDP-2,3-bis(3-hydroxytetradecanoyl)glucosamine + ACP in the cytosol. (3R)-3-hydroxymyristoyl-[acyl-carrier protein]:UDP-3-O-[(3R)-3-hydroxymyristoyl]-alpha-D-glucosamine N-acetyltransferase (EC 2.3.1.191), no gene assigned. KEGG R04550.
- UDP-2,3-bis(3-hydroxytetradecanoyl)glucosamine + Lipid X -> UDP + Lipid A disaccharide in the cytosol. UDP-2,3-bis(3-hydroxytetradecanoyl)glucosamine:2,3-bis-(3-hydroxytetradecanoyl)-alpha-D-glucosaminyl-1-phosphate 2,3-bis(3-hydroxytetradecanoyl)-glucosaminyltransferase (EC 2.4.1.182), no gene assigned. KEGG R04606.
- ATP + Lipid A disaccharide -> ADP + H+ + Lipid IV(A) in the cytosol. ATP:2,3,2',3'-tetrakis(3-hydroxytetradecanoyl)-D-glucosaminyl-beta-D-1,6-glucosaminyl-alpha-phosphate 4-O'-phosphotransferase (EC 2.7.1.130), no gene assigned. KEGG R04657.
- H2O + UDP-2,3-bis(3-hydroxytetradecanoyl)glucosamine -> 2 H+ + UMP + Lipid X in the cytosol. UDP-2,3-bis[(3R)-3-hydroxymyristoyl]-alpha-D-glucosamine 2,3-bis[(3R)-3-hydroxymyristoyl]-beta-D-glucosaminyl 1-phosphate phosphohydrolase (EC 3.6.1.54), no gene assigned. KEGG R04549.